# Nucleotide metabolism - Acidipropionibacterium acidipropionici ATCC 4875
KEGG pathway pbo01232
Organism: Acidipropionibacterium acidipropionici ATCC 4875 (Prokaryotes > Bacteria > Actinomycetota > Acidipropionibacterium)
Genes are placed on KEGG's reference pathway by orthology. The organism may not use every step.
Class: Pathway map

Guanine ribonucleotide biosynthesis, IMP => GDP,GTP (module M00050, complete in this genome)
(1) IMP => Xanthosine 5'-phosphate. IMP + NAD+ + H2O <=> Xanthosine 5'-phosphate + NADH + H+ (R01130, EC 1.1.1.205). Catalysed by IMP dehydrogenase: PACID_24900, guaB (PACID_24910).
(2) Xanthosine 5'-phosphate => GMP. ATP + Xanthosine 5'-phosphate + Ammonia <=> AMP + Diphosphate + GMP (R01230, EC 6.3.5.2). Catalysed by GMP synthase (glutamine-hydrolysing): PACID_03380, PACID_23750, guaA (PACID_24860), PACID_25290. Alternatively: ATP + Xanthosine 5'-phosphate + L-Glutamine + H2O <=> AMP + Diphosphate + GMP + L-Glutamate (R01231, EC 6.3.5.2). Catalysed by GMP synthase (glutamine-hydrolysing): PACID_03380, PACID_23750, guaA, PACID_25290.
(3) GMP <=> GDP. ATP + GMP <=> ADP + GDP (R00332, EC 2.7.4.8). Catalysed by guanylate kinase: gmk (PACID_17690).
(4) GDP <=> GTP. ATP + GDP <=> ADP + GTP (R00330, EC 2.7.4.6). Catalysed by nucleoside-diphosphate kinase: PACID_13260.

Pyrimidine ribonucleotide biosynthesis, UMP => UDP/UTP,CDP/CTP (module M00052, complete in this genome)
(1) UMP <=> UDP. ATP + UMP <=> ADP + UDP (R00158, EC 2.7.4.22). Catalysed by uridylate kinase: pyrH (PACID_22050).
(2) UDP <=> UTP. ATP + UDP <=> ADP + UTP (R00156, EC 2.7.4.6). Catalysed by nucleoside-diphosphate kinase: PACID_13260.
(3) UTP => CTP. ATP + UTP + Ammonia <=> ADP + Orthophosphate + CTP (R00571, EC 6.3.4.2). Catalysed by CTP synthase: pyrG (PACID_20840). Alternatively: ATP + UTP + L-Glutamine + H2O <=> ADP + Orthophosphate + CTP + L-Glutamate (R00573, EC 6.3.4.2). Catalysed by CTP synthase: pyrG.
(4) CTP <=> CDP. ATP + CDP <=> ADP + CTP (R00570, EC 2.7.4.6). Catalysed by nucleoside-diphosphate kinase: PACID_13260.

Adenine ribonucleotide biosynthesis, IMP => ADP,ATP (module M00049, complete in this genome)
(1) IMP => N6-(1,2-Dicarboxyethyl)-AMP. GTP + IMP + L-Aspartate <=> GDP + Orthophosphate + N6-(1,2-Dicarboxyethyl)-AMP (R01135, EC 6.3.4.4). Catalysed by adenylosuccinate synthase: PACID_13660, purA (PACID_27370).
(2) N6-(1,2-Dicarboxyethyl)-AMP => AMP. N6-(1,2-Dicarboxyethyl)-AMP <=> Fumarate + AMP (R01083, EC 4.3.2.2). Catalysed by adenylosuccinate lyase: PACID_27320.
(3) AMP <=> ADP. ATP + AMP <=> 2 ADP (R00127, EC 2.7.4.3). Catalysed by adenylate kinase: kad (PACID_25430).
(4) ADP <=> ATP. ATP + NDP <=> ADP + Nucleoside triphosphate (R00331, EC 2.7.4.6). Catalysed by nucleoside-diphosphate kinase: PACID_13260.

Deoxyribonucleotide biosynthesis, ADP/GDP/CDP/UDP => dATP/dGTP/dCTP/dUTP (module M00053, partly present)
(1) ADP => dADP. dADP + Thioredoxin disulfide + H2O <=> Thioredoxin + ADP (R02017, EC 1.17.4.1). Catalysed by ribonucleoside-diphosphate reductase alpha chain: PACID_16010.
(2) dADP <=> dATP. ATP + dADP <=> ADP + dATP (R01137, EC 2.7.4.6). Catalysed by nucleoside-diphosphate kinase: PACID_13260.
(3) New starting compound: GDP => dGDP. dGDP + Thioredoxin disulfide + H2O <=> GDP + Thioredoxin (R02019, EC 1.17.4.1). Catalysed by ribonucleoside-diphosphate reductase alpha chain: PACID_16010.
(4) dGDP <=> dGTP. ATP + dGDP <=> ADP + dGTP (R01857, EC 2.7.4.6). Catalysed by nucleoside-diphosphate kinase: PACID_13260.
(5) New starting compound: CDP => dCDP. dCDP + Thioredoxin disulfide + H2O <=> Thioredoxin + CDP (R02024, EC 1.17.4.1). Catalysed by ribonucleoside-diphosphate reductase alpha chain: PACID_16010.
(6) dCDP <=> dCTP. ATP + dCDP <=> ADP + dCTP (R02326, EC 2.7.4.6). Catalysed by nucleoside-diphosphate kinase: PACID_13260.
(7) New starting compound: UDP <=> dUDP. dUDP + Thioredoxin disulfide + H2O <=> Thioredoxin + UDP (R02018, EC 1.17.4.1). Catalysed by ribonucleoside-diphosphate reductase alpha chain: PACID_16010.
(8) dUDP <=> dUTP. ATP + dUDP <=> ADP + dUTP (R02331, EC 2.7.4.6). Catalysed by nucleoside-diphosphate kinase: PACID_13260.

Pyrimidine deoxyribonucleotide biosynthesis, UDP => dTTP (module M00938, partly present)
(1) UDP <=> dUDP. Reaction R02018 (PACID_16010), as in step 7 of module M00053.
(2) dUDP <=> dUTP. Reaction R02331 (PACID_13260), as in step 8 of module M00053.
(3) dUTP => dUMP. dUTP + H2O <=> dUMP + Diphosphate (R02100, EC 3.6.1.23). Catalysed by dUTP diphosphatase: dut (PACID_16250).
(4) dUMP => dTMP. dUMP + 5,10-Methylenetetrahydrofolate <=> Dihydrofolate + dTMP (R02101, EC 2.1.1.45). Catalysed by thymidylate synthase: tysY (PACID_23830).
(5) dTMP => dTDP. ATP + dTMP <=> ADP + dTDP (R02094, EC 2.7.4.9). Catalysed by dTMP kinase: tmk (PACID_28860).
(6) dTDP <=> dTTP. ATP + dTDP <=> ADP + dTTP (R02093, EC 2.7.4.6). Catalysed by nucleoside-diphosphate kinase: PACID_13260.

Adenine ribonucleotide degradation, AMP => Urate (module M00958, partly present)
(1) AMP => IMP. Reaction R00181. No gene is listed for this step.
(2) IMP => Inosine. IMP + H2O <=> Inosine + Orthophosphate (R01126, EC 3.1.3.5). Catalysed by 5'-nucleotidase: PACID_32030; 5'-nucleotidase: PACID_26640.
(3) From the substrate of step 1: AMP => Adenosine. AMP + H2O <=> Adenosine + Orthophosphate (R00183, EC 3.1.3.5). Catalysed by 5'-nucleotidase: PACID_32030; 5'-nucleotidase: PACID_26640.
(4) Adenosine => Inosine. Adenosine + H2O <=> Inosine + Ammonia (R01560, EC 3.5.4.4). Catalysed by adenosine deaminase: PACID_33280; purine-nucleoside/S-methyl-5'-thioadenosine phosphorylase / adenosine deaminase: yfiH (PACID_12890).
(5) Inosine <=> Hypoxanthine. Inosine + Orthophosphate <=> Hypoxanthine + alpha-D-Ribose 1-phosphate (R01863, EC 2.4.2.1). Catalysed by purine-nucleoside phosphorylase: PACID_24300; purine-nucleoside/S-methyl-5'-thioadenosine phosphorylase / adenosine deaminase: yfiH.
(6) Hypoxanthine => Xanthine. Reaction R01768 or R01769. No gene is listed for this step.
(7) Xanthine => Urate. Reaction R02103 or R02107. No gene is listed for this step.

Guanine ribonucleotide degradation, GMP => Urate (module M00959, partly present)
(1) GMP => Guanosine. GMP + H2O <=> Guanosine + Orthophosphate (R01227, EC 3.1.3.5). Catalysed by 5'-nucleotidase: PACID_32030; 5'-nucleotidase: PACID_26640.
(2) Guanosine <=> Guanine. Guanosine + Orthophosphate <=> Guanine + alpha-D-Ribose 1-phosphate (R02147, EC 2.4.2.1). Catalysed by purine-nucleoside phosphorylase: PACID_24300; purine-nucleoside/S-methyl-5'-thioadenosine phosphorylase / adenosine deaminase: yfiH.
(3) Guanine => Xanthine. Guanine + H2O <=> Xanthine + Ammonia (R01676, EC 3.5.4.3). Catalysed by guanine deaminase: PACID_13720.
(4) Xanthine => Urate. Reaction R02103 or R02107. No gene is listed for this step.

Further reactions
- Adenine <=> AMP. AMP + Diphosphate <=> Adenine + 5-Phospho-alpha-D-ribose 1-diphosphate (R00190, EC 2.4.2.7). Catalysed by adenine phosphoribosyltransferase: apt (PACID_17980).
- Hypoxanthine => IMP. IMP + Diphosphate <=> Hypoxanthine + 5-Phospho-alpha-D-ribose 1-diphosphate (R01132, EC 2.4.2.8). Catalysed by hypoxanthine phosphoribosyltransferase: hpt (PACID_28500).
- GMP => IMP. IMP + Ammonia + NADP+ <=> GMP + NADPH + H+ (R01134, EC 1.7.1.7). Catalysed by GMP reductase: PACID_12240.
- dGTP => Deoxyguanosine. dGTP + H2O <=> Deoxyguanosine + Triphosphate (R01856, EC 3.1.5.1). Catalysed by dGTPase: PACID_18500.
- dGMP => Deoxyguanosine. dGMP + H2O <=> Deoxyguanosine + Orthophosphate (R01968, EC 3.1.3.5). Catalysed by 5'-nucleotidase: PACID_32030; 5'-nucleotidase: PACID_26640.
- Deoxyguanosine <=> Guanine. Deoxyguanosine + Orthophosphate <=> Guanine + 2-Deoxy-D-ribose 1-phosphate (R01969, EC 2.4.2.1). Catalysed by purine-nucleoside phosphorylase: PACID_24300.
- Guanine => GMP. GMP + Diphosphate <=> Guanine + 5-Phospho-alpha-D-ribose 1-diphosphate (R01229, EC 2.4.2.8). Catalysed by hypoxanthine phosphoribosyltransferase: hpt.
- dGMP <=> dGDP. ATP + dGMP <=> ADP + dGDP (R02090, EC 2.7.4.8). Catalysed by guanylate kinase: gmk.
- Uracil => UMP. UMP + Diphosphate <=> Uracil + 5-Phospho-alpha-D-ribose 1-diphosphate (R00966, EC 2.4.2.9). Catalysed by uracil phosphoribosyltransferase: upp (PACID_30650); pyrimidine operon attenuation protein / uracil phosphoribosyltransferase: PACID_15060.
- UMP => Uridine. UMP + H2O <=> Uridine + Orthophosphate (R00963, EC 3.1.3.5). Catalysed by 5'-nucleotidase: PACID_32030; 5'-nucleotidase: PACID_26640.
- CMP => Cytidine. CMP + H2O <=> Cytidine + Orthophosphate (R00511, EC 3.1.3.5). Catalysed by 5'-nucleotidase: PACID_32030; 5'-nucleotidase: PACID_26640.
- CMP <=> CDP. ATP + CMP <=> ADP + CDP (R00512, EC 2.7.4.25). Catalysed by CMP/dCMP kinase: cmk (PACID_17480).
- Cytidine => Uridine. Cytidine + H2O <=> Uridine + Ammonia (R01878, EC 3.5.4.5). Catalysed by cytidine deaminase: PACID_24460.
- dCMP => dUMP. dCMP + H2O <=> dUMP + Ammonia (R01663, EC 3.5.4.12). Catalysed by dCMP deaminase: PACID_26580.
- dUMP => dUDP. ATP + dUMP <=> ADP + dUDP (R02098, EC 2.7.4.9). Catalysed by dTMP kinase: tmk.
- dUMP => Deoxyuridine. dUMP + H2O <=> Deoxyuridine + Orthophosphate (R02102, EC 3.1.3.5). Catalysed by 5'-nucleotidase: PACID_32030; 5'-nucleotidase: PACID_26640.
- dCMP => Deoxycytidine. dCMP + H2O <=> Deoxycytidine + Orthophosphate (R01664, EC 3.1.3.5). Catalysed by 5'-nucleotidase: PACID_32030; 5'-nucleotidase: PACID_26640.
- dCMP <=> dCDP. ATP + dCMP <=> ADP + dCDP (R01665, EC 2.7.4.25). Catalysed by CMP/dCMP kinase: cmk.
- Deoxycytidine => Deoxyuridine. Deoxycytidine + H2O <=> Deoxyuridine + Ammonia (R02485, EC 3.5.4.5). Catalysed by cytidine deaminase: PACID_24460.
- dCTP => dUTP. dCTP + H2O <=> dUTP + Ammonia (R02325, EC 3.5.4.13). Catalysed by dCTP deaminase: PACID_16020.
- dTMP => Thymidine. dTMP + H2O <=> Thymidine + Orthophosphate (R01569, EC 3.1.3.5). Catalysed by 5'-nucleotidase: PACID_32030; 5'-nucleotidase: PACID_26640.
- Thymidine <=> Thymine. Thymidine + Orthophosphate <=> Thymine + 2-Deoxy-D-ribose 1-phosphate (R01570, EC 2.4.2.4). Catalysed by thymidine phosphorylase: pdp (PACID_20570).
- dTTP => dTMP. dTTP + H2O <=> dTMP + Diphosphate (R11323, EC 3.6.1.-). Catalysed by nucleoside triphosphate pyrophosphatase: PACID_24200.
- Adenosine <=> Adenine. Adenosine + Orthophosphate <=> Adenine + alpha-D-Ribose 1-phosphate (R01561, EC 2.4.2.1). Catalysed by purine-nucleoside phosphorylase: PACID_24300; purine-nucleoside/S-methyl-5'-thioadenosine phosphorylase / adenosine deaminase: yfiH.
- Xanthine => Xanthosine 5'-phosphate. Xanthosine 5'-phosphate + Diphosphate <=> Xanthine + 5-Phospho-alpha-D-ribose 1-diphosphate (R02142, EC 2.4.2.8). Catalysed by hypoxanthine phosphoribosyltransferase: hpt.
- Xanthosine 5'-phosphate => Xanthosine. Xanthosine 5'-phosphate + H2O <=> Xanthosine + Orthophosphate (R02719, EC 3.1.3.5). Catalysed by 5'-nucleotidase: PACID_32030; 5'-nucleotidase: PACID_26640.
- Xanthosine <=> Xanthine. Xanthosine + Orthophosphate <=> Xanthine + alpha-D-Ribose 1-phosphate (R02297, EC 2.4.2.1). Catalysed by purine-nucleoside phosphorylase: PACID_24300.
- ATP => dATP. ATP + Formate <=> dATP + CO2 + H2O (R11634, EC 1.1.98.6). Catalysed by ribonucleoside-triphosphate reductase (formate): nrdD (PACID_00460).
- GTP => dGTP. GTP + Formate <=> dGTP + CO2 + H2O (R11633, EC 1.1.98.6). Catalysed by ribonucleoside-triphosphate reductase (formate): nrdD.
- UTP => UMP. UTP + H2O <=> UMP + Diphosphate (R00662, EC 3.6.1.-). Catalysed by nucleoside triphosphate pyrophosphatase: PACID_24200.
- UTP => dUTP. UTP + Formate <=> dUTP + CO2 + H2O (R11635, EC 1.1.98.6). Catalysed by ribonucleoside-triphosphate reductase (formate): nrdD.
- CTP => CMP. CTP + H2O <=> CMP + Diphosphate (R00515, EC 3.6.1.-). Catalysed by nucleoside triphosphate pyrophosphatase: PACID_24200.
- CTP => dCTP. CTP + Formate <=> dCTP + CO2 + H2O (R11636, EC 1.1.98.6). Catalysed by ribonucleoside-triphosphate reductase (formate): nrdD.
- XTP => Xanthosine 5'-phosphate. XTP + H2O <=> Xanthosine 5'-phosphate + Diphosphate (R02720, EC 3.6.1.66). Catalysed by XTP/dITP diphosphohydrolase: PACID_23840.
- dIDP <=> dITP. ATP + dIDP <=> ADP + dITP (R03530, EC 2.7.4.6). Catalysed by nucleoside-diphosphate kinase: PACID_13260.
- dITP => 2'-Deoxyinosine 5'-phosphate. dITP + H2O <=> 2'-Deoxyinosine 5'-phosphate + Diphosphate (R03531, EC 3.6.1.66). Catalysed by XTP/dITP diphosphohydrolase: PACID_23840.
- 2'-Deoxyinosine 5'-phosphate => Deoxyinosine. 2'-Deoxyinosine 5'-phosphate + H2O <=> Deoxyinosine + Orthophosphate (R12958, EC 3.1.3.5). Catalysed by 5'-nucleotidase: PACID_32030; 5'-nucleotidase: PACID_26640.
- Deoxyinosine <=> Hypoxanthine. Deoxyinosine + Orthophosphate <=> Hypoxanthine + 2-Deoxy-D-ribose 1-phosphate (R02748, EC 2.4.2.1). Catalysed by purine-nucleoside phosphorylase: PACID_24300.
- IDP <=> ITP. ATP + IDP <=> ADP + ITP (R00722, EC 2.7.4.6). Catalysed by nucleoside-diphosphate kinase: PACID_13260.
- dAMP <=> dADP. ATP + dAMP <=> ADP + dADP (R01547, EC 2.7.4.3). Catalysed by adenylate kinase: kad.
- dAMP => Deoxyadenosine. dAMP + H2O <=> Deoxyadenosine + Orthophosphate (R02088, EC 3.1.3.5). Catalysed by 5'-nucleotidase: PACID_32030; 5'-nucleotidase: PACID_26640.
- Deoxyadenosine => Deoxyinosine. Deoxyadenosine + H2O <=> Deoxyinosine + Ammonia (R02556, EC 3.5.4.4). Catalysed by adenosine deaminase: PACID_33280.
- Deoxyadenosine <=> Adenine. Deoxyadenosine + Orthophosphate <=> Adenine + 2-Deoxy-D-ribose 1-phosphate (R02557, EC 2.4.2.1). Catalysed by purine-nucleoside phosphorylase: PACID_24300.

Modules complete in this genome
- Adenine ribonucleotide biosynthesis, IMP => ADP,ATP (M00049)
- Guanine ribonucleotide biosynthesis, IMP => GDP,GTP (M00050)
- Pyrimidine ribonucleotide biosynthesis, UMP => UDP/UTP,CDP/CTP (M00052)
